Ubiquinone and other terpenoid-quinone biosynthesis in Lactobacillus paracasei UCD174
Subsystem of AGORA2 Lactobacillus paracasei UCD174, a genome-scale metabolic model of Lactobacillus paracasei UCD174, version 2.01. It holds 20 reactions and 4 genes.
Reactions are grouped by the subsystem they have in other AGORA2 strains.

1. Chorismate pyruvate lyase, EC 4.1.3.40
   chorismate => 4-hydroxybenzoate + Pyruvate  (cytoplasm)
   MetaNetX MNXR1161

2. Hydroxybenzoate octaprenyltransferase, EC 2.5.1.39
   4-hydroxybenzoate + all-trans-Octaprenyl diphosphate => 3-Octaprenyl-4-hydroxybenzoate + Diphosphate  (cytoplasm)
   MetaNetX MNXR55621

3. Octaprenyl-hydroxybenzoate decarboxylase, EC 4.1.1.-
   3-Octaprenyl-4-hydroxybenzoate + H+ => 2-Octaprenylphenol + CO2  (cytoplasm)
   MetaNetX MNXR3978

4. 2-Octaprenylphenol hydroxylase (anaerobic)
   2-Octaprenylphenol + 2 ATP + 3 H2O + NAD+ => 2-Octaprenyl-6-hydroxyphenol + 2 ADP + 3 H+ + NADH + 2 phosphate  (cytoplasm)
   MetaNetX MNXR3981

5. 2-octaprenyl-6-hydroxyphenol methylase, EC 2.1.1.222, 2.1.1.64
   2-Octaprenyl-6-hydroxyphenol + S-Adenosyl-L-methionine => 2-Octaprenyl-6-methoxyphenol + S-Adenosyl-L-homocysteine + H+  (cytoplasm)
   MetaNetX MNXR3953

6. 2-octaprenyl-6-methoxyphenol hydroxylase (anaerobic), EC 1.14.13.-
   2-Octaprenyl-6-methoxyphenol + 2 ATP + 3 H2O + NAD+ => 2-Octaprenyl-6-methoxy-1,4-benzoquinol + 2 ADP + 3 H+ + NADH + 2 phosphate  (cytoplasm)

7. 2-Octaprenyl-6-methoxy-benzoquinol methylase, EC 2.1.1.201
   2-Octaprenyl-6-methoxy-1,4-benzoquinol + S-Adenosyl-L-methionine => 2-Octaprenyl-3-methyl-6-methoxy- 1,4-benzoquinol + S-Adenosyl-L-homocysteine + H+  (cytoplasm)
   MetaNetX MNXR69584

8. 2-Octaprenyl-3-methyl-6-methoxy-1,4-benzoquinol hydroxylase (anaerobic), EC 1.14.13.-
   2-Octaprenyl-3-methyl-6-methoxy- 1,4-benzoquinol + 2 ATP + 3 H2O + NAD+ => 2-Octaprenyl-3-methyl-5-hydroxy-6-methoxy-1,4-benzoquinol + 2 ADP + 3 H+ + NADH + 2 phosphate  (cytoplasm)
   MetaNetX MNXR69587

9. 3-Dimethylubiquinonol 3-methyltransferase, EC 2.1.1.64
   2-Octaprenyl-3-methyl-5-hydroxy-6-methoxy-1,4-benzoquinol + S-Adenosyl-L-methionine => S-Adenosyl-L-homocysteine + H+ + Ubiquinol-8  (cytoplasm)
   MetaNetX MNXR1632

10. S-adenosylmethione:2-demthylmenaquinone methyltransferase (menaquinone 7), reversed, EC 2.1.1.163
   S-Adenosyl-L-homocysteine + H+ + Menaquinone 7 => 2-Demethylmenaquinone 7 + S-Adenosyl-L-methionine  (cytoplasm)
   MetaNetX MNXR81103

11. 1,4-dihydroxy-2-naphthoate polyprenyltransferase, EC 2.5.1.74
   2-Demethylmenaquinone 7 + CO2 + NADH + Diphosphate => 1,4-Dihydroxy-2-naphthoate + all-trans-Heptaprenyl diphosphate + NAD+  (cytoplasm)
   MetaNetX MNXR79883

12. 1,4-dihydroxy-2-naphthoate octaprenyltransferase (EC 2.5.1.74)
   1,4-Dihydroxy-2-naphthoate + Phytyl diphosphate <=> CO2 + Demethylphylloquinone + H+ + Diphosphate  (cytoplasm)
   Genes: WP_003595934.1 or WP_003595935.1 or WP_003595721.1
   MetaNetX MNXR74896

13. 2-heptaprenyl-1,4-naphthoquinone methyltransferase (EC 2.1.1.163), EC 2.1.1.-
   S-Adenosyl-L-methionine + Demethylphylloquinone <=> S-Adenosyl-L-homocysteine + H+ + phylloquinone  (cytoplasm)
   Genes: LCAUCD174_RS11910
   MetaNetX MNXR74897

14. 1,4-dihydroxy-2-naphthoate octaprenyltransferase, EC 2.5.1.74
   1,4-Dihydroxy-2-naphthoate + H+ + all-trans-Octaprenyl diphosphate => 2-Demethylmenaquinol 8 + CO2 + Diphosphate  (cytoplasm)
   Genes: WP_003595935.1 or WP_003595721.1 or WP_003595934.1
   MetaNetX MNXR55224

15. S-adenosylmethione:2-demthylmenaquinone methyltransferase (menaquinone 8)
   2-Demethylmenaquinone 8 + S-Adenosyl-L-methionine => S-Adenosyl-L-homocysteine + H+ + Menaquinone 8  (cytoplasm)
   Genes: LCAUCD174_RS11910

16. Isochorismate Synthase
   chorismate => Isochorismate  (cytoplasm)

17. 2-succinyl-6-hydroxy-2,4-cyclohexadiene-1-carboxylate synthase, EC 4.2.99.20
   Isochorismate + Succinic semialdehyde => 2-Succinyl-6-hydroxy-2,4-cyclohexadiene-1-carboxylate + Pyruvate  (cytoplasm)
   MetaNetX MNXR4834

18. O-succinylbenzoate-CoA synthase, EC 4.2.1.-
   2-Succinyl-6-hydroxy-2,4-cyclohexadiene-1-carboxylate => H2O + o-Succinylbenzoate  (cytoplasm)
   MetaNetX MNXR4945

19. o-succinylbenzoate-CoA ligase, EC 6.2.1.26
   ATP + CoA + o-Succinylbenzoate => AMP + Diphosphate + O-Succinylbenzoyl-CoA  (cytoplasm)
   MetaNetX MNXR4944

20. naphthoate synthase, EC 4.1.3.36
   O-Succinylbenzoyl-CoA => CoA + 1,4-Dihydroxy-2-naphthoate  (cytoplasm)
   MetaNetX MNXR3857

Genes: LCAUCD174_RS11910, WP_003595934.1, WP_003595935.1, WP_003595721.1